A KEGG organism pathway
Organism: Ochrobactrum sp. BTU1 (Prokaryotes > Bacteria > Alphaproteobacteria > Ochrobactrum)
Derived from the reference map by orthology, which does not show that the pathway is active here.
Only part of this genome's gene assignments is listed here.

Reactions
* trans-Cinnamate => cis-3-(3-Carboxyethenyl)-3,5-cyclohexadiene-1,2-diol. trans-Cinnamate + Oxygen + NADH + H+ <=> cis-3-(3-Carboxyethenyl)-3,5-cyclohexadiene-1,2-diol + NAD+ (R06783, EC 1.14.12.19). Catalysed by 3-phenylpropionate/trans-cinnamate dioxygenase ferredoxin reductase component: KMS41_15730.
* Phenylpropanoate => cis-3-(Carboxy-ethyl)-3,5-cyclo-hexadiene-1,2-diol. Phenylpropanoate + Oxygen + NADH + H+ <=> cis-3-(Carboxy-ethyl)-3,5-cyclo-hexadiene-1,2-diol + NAD+ (R06782, EC 1.14.12.19). Catalysed by 3-phenylpropionate/trans-cinnamate dioxygenase ferredoxin reductase component: KMS41_15730.
* Phenylpyruvate <=> L-Phenylalanine. L-Phenylalanine + 2-Oxoglutarate <=> Phenylpyruvate + L-Glutamate (R00694, EC 2.6.1.1, 2.6.1.9). Catalysed by aspartate aminotransferase: KMS41_07415, KMS41_22500, KMS41_24230; histidinol-phosphate aminotransferase: KMS41_03045, KMS41_10105.
* D-Phenylalanine <=> Phenylpyruvate. D-Phenylalanine + 2-Oxoglutarate <=> Phenylpyruvate + D-Glutamate (R01582, EC 2.6.1.21). Catalysed by D-alanine transaminase: KMS41_08195, KMS41_21750.
* 2-Phenylacetamide => Phenylacetic acid. 2-Phenylacetamide + H2O <=> Phenylacetic acid + Ammonia (R02540, EC 3.5.1.4). Catalysed by amidase: KMS41_20755, KMS41_23130.

The pathway described above: Phenylalanine metabolism - Ochrobactrum sp. BTU1
KEGG pathway occ00360
Class: Metabolism > Amino acid metabolism
